# Biosynthesis of amino acids - Neoasaia chiangmaiensis
KEGG pathway nch01230
Organism: Neoasaia chiangmaiensis (Prokaryotes > Bacteria > Alphaproteobacteria > Neoasaia)
Projected from a reference pathway through KEGG orthologs, so not all of it need apply to this organism.
Class: Pathway map

## Valine/isoleucine biosynthesis, pyruvate => valine / 2-oxobutanoate => isoleucine (module M00019, complete in this genome)
1. Pyruvate => (S)-2-Acetolactate. (S)-2-Acetolactate + CO2 <=> 2 Pyruvate (R00226, EC 2.2.1.6). Catalysed by acetolactate synthase I/II/III large subunit: A0U93_05185, A0U93_13395; acetolactate synthase I/III small subunit: A0U93_13400.
2. (S)-2-Acetolactate <=> 3-Hydroxy-3-methyl-2-oxobutanoic acid (R05071, EC 1.1.1.86). Catalysed by ketol-acid reductoisomerase: A0U93_13405.
3. 3-Hydroxy-3-methyl-2-oxobutanoic acid => (R)-2,3-Dihydroxy-3-methylbutanoate. (R)-2,3-Dihydroxy-3-methylbutanoate + NADP+ <=> 3-Hydroxy-3-methyl-2-oxobutanoic acid + NADPH + H+ (R04440, EC 1.1.1.86). Catalysed by ketol-acid reductoisomerase: A0U93_13405.
- Alternative to steps 2-3: (S)-2-Acetolactate => (R)-2,3-Dihydroxy-3-methylbutanoate. (R)-2,3-Dihydroxy-3-methylbutanoate + NADP+ <=> (S)-2-Acetolactate + NADPH + H+ (R04439, EC 1.1.1.86). Catalysed by ketol-acid reductoisomerase: A0U93_13405.
4. (R)-2,3-Dihydroxy-3-methylbutanoate => 3-Methyl-2-oxobutanoic acid. (R)-2,3-Dihydroxy-3-methylbutanoate <=> 3-Methyl-2-oxobutanoic acid + H2O (R04441, EC 4.2.1.9). Catalysed by dihydroxy-acid dehydratase: A0U93_02275.
5. 3-Methyl-2-oxobutanoic acid <=> L-Valine. L-Valine + 2-Oxoglutarate <=> 3-Methyl-2-oxobutanoic acid + L-Glutamate (R01214, EC 2.6.1.42). Catalysed by branched-chain amino acid aminotransferase: A0U93_12030, A0U93_12930.
6. New starting compound: 2-Oxobutanoate => (S)-2-Aceto-2-hydroxybutanoate. Pyruvate + 2-Oxobutanoate <=> (S)-2-Aceto-2-hydroxybutanoate + CO2 (R08648, EC 2.2.1.6). Catalysed by acetolactate synthase I/II/III large subunit: A0U93_05185, A0U93_13395; acetolactate synthase I/III small subunit: A0U93_13400.
7. (S)-2-Aceto-2-hydroxybutanoate <=> (R)-3-Hydroxy-3-methyl-2-oxopentanoate (R05069, EC 1.1.1.86). Catalysed by ketol-acid reductoisomerase: A0U93_13405.
8. (R)-3-Hydroxy-3-methyl-2-oxopentanoate => (R)-2,3-Dihydroxy-3-methylpentanoate. (R)-2,3-Dihydroxy-3-methylpentanoate + NADP+ <=> (R)-3-Hydroxy-3-methyl-2-oxopentanoate + NADPH + H+ (R05068, EC 1.1.1.86). Catalysed by ketol-acid reductoisomerase: A0U93_13405.
9. (R)-2,3-Dihydroxy-3-methylpentanoate => (S)-3-Methyl-2-oxopentanoic acid. (R)-2,3-Dihydroxy-3-methylpentanoate <=> (S)-3-Methyl-2-oxopentanoic acid + H2O (R05070, EC 4.2.1.9). Catalysed by dihydroxy-acid dehydratase: A0U93_02275.
10. (S)-3-Methyl-2-oxopentanoic acid <=> L-Isoleucine. L-Isoleucine + 2-Oxoglutarate <=> (S)-3-Methyl-2-oxopentanoic acid + L-Glutamate (R02199, EC 2.6.1.42). Catalysed by branched-chain amino acid aminotransferase: A0U93_12030, A0U93_12930.

## Lysine biosynthesis, succinyl-DAP pathway, aspartate => lysine (module M00016, complete in this genome)
1. L-Aspartate => 4-Phospho-L-aspartate. ATP + L-Aspartate <=> ADP + 4-Phospho-L-aspartate (R00480, EC 2.7.2.4). Catalysed by aspartate kinase: A0U93_02680.
2. 4-Phospho-L-aspartate => L-Aspartate 4-semialdehyde. L-Aspartate 4-semialdehyde + Orthophosphate + NADP+ <=> 4-Phospho-L-aspartate + NADPH + H+ (R02291, EC 1.2.1.11). Catalysed by aspartate-semialdehyde dehydrogenase: A0U93_06845.
3. L-Aspartate 4-semialdehyde => (2S,4S)-4-Hydroxy-2,3,4,5-tetrahydrodipicolinate. L-Aspartate 4-semialdehyde + Pyruvate <=> (2S,4S)-4-Hydroxy-2,3,4,5-tetrahydrodipicolinate + H2O (R10147, EC 4.3.3.7). Catalysed by 4-hydroxy-tetrahydrodipicolinate synthase: A0U93_03120.
4. (2S,4S)-4-Hydroxy-2,3,4,5-tetrahydrodipicolinate => 2,3,4,5-Tetrahydrodipicolinate. 2,3,4,5-Tetrahydrodipicolinate + NAD+ + H2O <=> (2S,4S)-4-Hydroxy-2,3,4,5-tetrahydrodipicolinate + NADH + H+ (R04198, EC 1.17.1.8). Catalysed by 4-hydroxy-tetrahydrodipicolinate reductase: A0U93_07265. Alternatively: 2,3,4,5-Tetrahydrodipicolinate + NADP+ + H2O <=> (2S,4S)-4-Hydroxy-2,3,4,5-tetrahydrodipicolinate + NADPH + H+ (R04199, EC 1.17.1.8). Catalysed by 4-hydroxy-tetrahydrodipicolinate reductase: A0U93_07265.
5. 2,3,4,5-Tetrahydrodipicolinate => N-Succinyl-2-L-amino-6-oxoheptanedioate. Succinyl-CoA + 2,3,4,5-Tetrahydrodipicolinate + H2O <=> CoA + N-Succinyl-2-L-amino-6-oxoheptanedioate (R04365, EC 2.3.1.117). Catalysed by 2,3,4,5-tetrahydropyridine-2,6-dicarboxylate N-succinyltransferase: A0U93_10920.
6. N-Succinyl-2-L-amino-6-oxoheptanedioate => N-Succinyl-LL-2,6-diaminoheptanedioate. N-Succinyl-LL-2,6-diaminoheptanedioate + 2-Oxoglutarate <=> N-Succinyl-2-L-amino-6-oxoheptanedioate + L-Glutamate (R04475, EC 2.6.1.17). Catalysed by acetylornithine/N-succinyldiaminopimelate aminotransferase: A0U93_08015; N-succinyldiaminopimelate aminotransferase: A0U93_12320.
7. N-Succinyl-LL-2,6-diaminoheptanedioate => LL-2,6-Diaminoheptanedioate. N-Succinyl-LL-2,6-diaminoheptanedioate + H2O <=> Succinate + LL-2,6-Diaminoheptanedioate (R02734, EC 3.5.1.18). Catalysed by succinyl-diaminopimelate desuccinylase: A0U93_10925.
8. LL-2,6-Diaminoheptanedioate <=> meso-2,6-Diaminoheptanedioate (R02735, EC 5.1.1.7). Catalysed by diaminopimelate epimerase: A0U93_12540.
9. meso-2,6-Diaminoheptanedioate => L-Lysine. meso-2,6-Diaminoheptanedioate <=> L-Lysine + CO2 (R00451, EC 4.1.1.20). Catalysed by diaminopimelate decarboxylase: A0U93_02370.

## Histidine biosynthesis, PRPP => histidine (module M00026, complete in this genome)
1. 5-Phospho-alpha-D-ribose 1-diphosphate => 1-(5-Phospho-D-ribosyl)-ATP. 1-(5-Phospho-D-ribosyl)-ATP + Diphosphate <=> ATP + 5-Phospho-alpha-D-ribose 1-diphosphate (R01071, EC 2.4.2.17). Catalysed by ATP phosphoribosyltransferase: hisG (A0U93_13025); ATP phosphoribosyltransferase regulatory subunit: A0U93_05645.
2. 1-(5-Phospho-D-ribosyl)-ATP => Phosphoribosyl-AMP. 1-(5-Phospho-D-ribosyl)-ATP + H2O <=> Phosphoribosyl-AMP + Diphosphate (R04035, EC 3.6.1.31). Catalysed by phosphoribosyl-ATP pyrophosphohydrolase: A0U93_01900, A0U93_14470.
3. Phosphoribosyl-AMP => 5-(5-Phospho-D-ribosylaminoformimino)-1-(5-phosphoribosyl)-imidazole-4-carboxamide. Phosphoribosyl-AMP + H2O <=> 5-(5-Phospho-D-ribosylaminoformimino)-1-(5-phosphoribosyl)-imidazole-4-carboxamide (R04037, EC 3.5.4.19). Catalysed by phosphoribosyl-AMP cyclohydrolase: A0U93_03630.
4. 5-(5-Phospho-D-ribosylaminoformimino)-1-(5-phosphoribosyl)-imidazole-4-carboxamide <=> N-(5'-Phospho-D-1'-ribulosylformimino)-5-amino-1-(5''-phospho-D-ribosyl)-4-imidazolecarboxamide (R04640, EC 5.3.1.16). Catalysed by phosphoribosylformimino-5-aminoimidazole carboxamide ribotide isomerase: A0U93_01910.
5. N-(5'-Phospho-D-1'-ribulosylformimino)-5-amino-1-(5''-phospho-D-ribosyl)-4-imidazolecarboxamide => D-erythro-1-(Imidazol-4-yl)glycerol 3-phosphate. N-(5'-Phospho-D-1'-ribulosylformimino)-5-amino-1-(5''-phospho-D-ribosyl)-4-imidazolecarboxamide + L-Glutamine <=> D-erythro-1-(Imidazol-4-yl)glycerol 3-phosphate + 1-(5'-Phosphoribosyl)-5-amino-4-imidazolecarboxamide + L-Glutamate (R04558, EC 4.3.2.10). Catalysed by imidazole glycerol-phosphate synthase subunit HisF: A0U93_01905; imidazole glycerol-phosphate synthase subunit HisH: A0U93_01915.
6. D-erythro-1-(Imidazol-4-yl)glycerol 3-phosphate => 3-(Imidazol-4-yl)-2-oxopropyl phosphate. D-erythro-1-(Imidazol-4-yl)glycerol 3-phosphate <=> 3-(Imidazol-4-yl)-2-oxopropyl phosphate + H2O (R03457, EC 4.2.1.19). Catalysed by imidazoleglycerol-phosphate dehydratase: A0U93_01920.
7. 3-(Imidazol-4-yl)-2-oxopropyl phosphate => L-Histidinol phosphate. L-Histidinol phosphate + 2-Oxoglutarate <=> 3-(Imidazol-4-yl)-2-oxopropyl phosphate + L-Glutamate (R03243, EC 2.6.1.9). Catalysed by histidinol-phosphate aminotransferase: A0U93_04860, A0U93_06465, A0U93_11920.
8. L-Histidinol phosphate => L-Histidinol. L-Histidinol phosphate + H2O <=> L-Histidinol + Orthophosphate (R03013, EC 3.1.3.15). Catalysed by histidinol-phosphatase: A0U93_03135.
9. L-Histidinol => L-Histidinal. L-Histidinol + NAD+ <=> L-Histidinal + NADH + H+ (R03012, EC 1.1.1.23). Catalysed by histidinol dehydrogenase: A0U93_13020.
10. L-Histidinal => L-Histidine. L-Histidinal + H2O + NAD+ <=> L-Histidine + NADH + H+ (R01163, EC 1.1.1.23). Catalysed by histidinol dehydrogenase: A0U93_13020.

## Shikimate pathway, phosphoenolpyruvate + erythrose-4P => chorismate (module M00022, complete in this genome)
1. Phosphoenolpyruvate + D-Erythrose 4-phosphate => 2-Dehydro-3-deoxy-D-arabino-heptonate 7-phosphate. Phosphoenolpyruvate + D-Erythrose 4-phosphate + H2O <=> 2-Dehydro-3-deoxy-D-arabino-heptonate 7-phosphate + Orthophosphate (R01826, EC 2.5.1.54). Catalysed by 3-deoxy-7-phosphoheptulonate synthase: A0U93_03785.
2. 2-Dehydro-3-deoxy-D-arabino-heptonate 7-phosphate => 3-Dehydroquinate. 2-Dehydro-3-deoxy-D-arabino-heptonate 7-phosphate <=> 3-Dehydroquinate + Orthophosphate (R03083, EC 4.2.3.4). Catalysed by shikimate kinase / 3-dehydroquinate synthase: A0U93_10705.
3. 3-Dehydroquinate => 3-Dehydroshikimate. 3-Dehydroquinate <=> 3-Dehydroshikimate + H2O (R03084, EC 4.2.1.10). Catalysed by 3-dehydroquinate dehydratase II: A0U93_14680.
4. 3-Dehydroshikimate => Shikimate. Shikimate + NADP+ <=> 3-Dehydroshikimate + NADPH + H+ (R02413, EC 1.1.1.25). Catalysed by shikimate dehydrogenase: A0U93_02520, A0U93_07695.
5. Shikimate => Shikimate 3-phosphate. ATP + Shikimate <=> ADP + Shikimate 3-phosphate (R02412, EC 2.7.1.71). Catalysed by shikimate kinase / 3-dehydroquinate synthase: A0U93_10705.
6. Shikimate 3-phosphate => 5-O-(1-Carboxyvinyl)-3-phosphoshikimate. Phosphoenolpyruvate + Shikimate 3-phosphate <=> Orthophosphate + 5-O-(1-Carboxyvinyl)-3-phosphoshikimate (R03460, EC 2.5.1.19). Catalysed by 3-phosphoshikimate 1-carboxyvinyltransferase: A0U93_15005.
7. 5-O-(1-Carboxyvinyl)-3-phosphoshikimate => Chorismate. 5-O-(1-Carboxyvinyl)-3-phosphoshikimate <=> Chorismate + Orthophosphate (R01714, EC 4.2.3.5). Catalysed by chorismate synthase: A0U93_04140.

## Tryptophan biosynthesis, chorismate => tryptophan (module M00023, complete in this genome)
1. Chorismate => Anthranilate. Chorismate + Ammonia <=> Anthranilate + Pyruvate + H2O (R00985, EC 4.1.3.27). Catalysed by anthranilate synthase component I: A0U93_04670; anthranilate synthase component II: A0U93_04665. Alternatively: Chorismate + L-Glutamine <=> Anthranilate + Pyruvate + L-Glutamate (R00986, EC 4.1.3.27). Catalysed by anthranilate synthase component I: A0U93_04670; anthranilate synthase component II: A0U93_04665.
2. Anthranilate => N-(5-Phospho-D-ribosyl)anthranilate. N-(5-Phospho-D-ribosyl)anthranilate + Diphosphate <=> Anthranilate + 5-Phospho-alpha-D-ribose 1-diphosphate (R01073, EC 2.4.2.18). Catalysed by anthranilate phosphoribosyltransferase: A0U93_04660.
3. N-(5-Phospho-D-ribosyl)anthranilate <=> 1-(2-Carboxyphenylamino)-1-deoxy-D-ribulose 5-phosphate (R03509, EC 5.3.1.24). Catalysed by phosphoribosylanthranilate isomerase: A0U93_06740.
4. 1-(2-Carboxyphenylamino)-1-deoxy-D-ribulose 5-phosphate => Indoleglycerol phosphate. 1-(2-Carboxyphenylamino)-1-deoxy-D-ribulose 5-phosphate <=> Indoleglycerol phosphate + CO2 + H2O (R03508, EC 4.1.1.48). Catalysed by indole-3-glycerol phosphate synthase: A0U93_04655.
5. Indoleglycerol phosphate => L-Tryptophan. L-Serine + Indoleglycerol phosphate <=> L-Tryptophan + D-Glyceraldehyde 3-phosphate + H2O (R02722, EC 4.2.1.20). Catalysed by tryptophan synthase alpha chain: trpA (A0U93_08640); tryptophan synthase beta chain: A0U93_08635.

## Ornithine biosynthesis, glutamate => ornithine (module M00028, complete in this genome)
1. L-Glutamate => N-Acetyl-L-glutamate. Acetyl-CoA + L-Glutamate <=> CoA + N-Acetyl-L-glutamate (R00259, EC 2.3.1.1). Catalysed by glutamate N-acetyltransferase / amino-acid N-acetyltransferase: A0U93_05000.
2. N-Acetyl-L-glutamate => N-Acetyl-L-glutamate 5-phosphate. ATP + N-Acetyl-L-glutamate <=> ADP + N-Acetyl-L-glutamate 5-phosphate (R02649, EC 2.7.2.8). Catalysed by acetylglutamate kinase: A0U93_10905.
3. N-Acetyl-L-glutamate 5-phosphate => N-Acetyl-L-glutamate 5-semialdehyde. N-Acetyl-L-glutamate 5-semialdehyde + Orthophosphate + NADP+ <=> N-Acetyl-L-glutamate 5-phosphate + NADPH + H+ (R03443, EC 1.2.1.38). Catalysed by N-acetyl-gamma-glutamyl-phosphate reductase: A0U93_12570.
4. N-Acetyl-L-glutamate 5-semialdehyde => N-Acetylornithine. N-Acetylornithine + 2-Oxoglutarate <=> N-Acetyl-L-glutamate 5-semialdehyde + L-Glutamate (R02283, EC 2.6.1.11). Catalysed by acetylornithine/N-succinyldiaminopimelate aminotransferase: A0U93_08015.
5. N-Acetylornithine => L-Ornithine. N-Acetylornithine + H2O <=> Acetate + L-Ornithine (R00669, EC 3.5.1.16). Catalysed by acetylornithine deacetylase: A0U93_04525. Alternatively: N-Acetylornithine + L-Glutamate <=> L-Ornithine + N-Acetyl-L-glutamate (R02282, EC 2.3.1.35). Catalysed by glutamate N-acetyltransferase / amino-acid N-acetyltransferase: A0U93_05000.

## Glycolysis, core module involving three-carbon compounds (module M00002, complete in this genome)
1. Glycerone phosphate <=> D-Glyceraldehyde 3-phosphate. D-Glyceraldehyde 3-phosphate <=> Glycerone phosphate (R01015, EC 5.3.1.1). Catalysed by triosephosphate isomerase (TIM): A0U93_04680.
2. D-Glyceraldehyde 3-phosphate <=> 3-Phospho-D-glyceroyl phosphate. D-Glyceraldehyde 3-phosphate + Orthophosphate + NAD+ <=> 3-Phospho-D-glyceroyl phosphate + NADH + H+ (R01061, EC 1.2.1.12). Catalysed by glyceraldehyde 3-phosphate dehydrogenase (phosphorylating): gapA (A0U93_01955).
3. 3-Phospho-D-glyceroyl phosphate <=> 3-Phospho-D-glycerate. ATP + 3-Phospho-D-glycerate <=> ADP + 3-Phospho-D-glyceroyl phosphate (R01512, EC 2.7.2.3). Catalysed by phosphoglycerate kinase: pgk (A0U93_01950).
4. 3-Phospho-D-glycerate <=> 2-Phospho-D-glycerate. 2-Phospho-D-glycerate <=> 3-Phospho-D-glycerate (R01518, EC 5.4.2.12). Catalysed by 2,3-bisphosphoglycerate-independent phosphoglycerate mutase: A0U93_06055.
5. 2-Phospho-D-glycerate <=> Phosphoenolpyruvate. 2-Phospho-D-glycerate <=> Phosphoenolpyruvate + H2O (R00658, EC 4.2.1.11). Catalysed by enolase 1/2/3: eno (A0U93_04710).
6. Phosphoenolpyruvate => Pyruvate. ATP + Pyruvate <=> ADP + Phosphoenolpyruvate (R00200, EC 2.7.1.40). Catalysed by pyruvate kinase: A0U93_07590.

## Threonine biosynthesis, aspartate => homoserine => threonine (module M00018, complete in this genome)
1. L-Aspartate => 4-Phospho-L-aspartate. Reaction R00480 (A0U93_02680), as in step 1 of module M00016.
2. 4-Phospho-L-aspartate => L-Aspartate 4-semialdehyde. Reaction R02291 (A0U93_06845), as in step 2 of module M00016.
3. L-Aspartate 4-semialdehyde => L-Homoserine. L-Homoserine + NAD+ <=> L-Aspartate 4-semialdehyde + NADH + H+ (R01773, EC 1.1.1.3). Catalysed by homoserine dehydrogenase: A0U93_09885. Alternatively: L-Homoserine + NADP+ <=> L-Aspartate 4-semialdehyde + NADPH + H+ (R01775, EC 1.1.1.3). Catalysed by homoserine dehydrogenase: A0U93_09885.
4. L-Homoserine => O-Phospho-L-homoserine. ATP + L-Homoserine <=> ADP + O-Phospho-L-homoserine (R01771, EC 2.7.1.39). Catalysed by homoserine kinase type II: A0U93_10080.
5. O-Phospho-L-homoserine => L-Threonine. O-Phospho-L-homoserine + H2O <=> L-Threonine + Orthophosphate (R01466, EC 4.2.3.1). Catalysed by threonine synthase: A0U93_03870.

## Pentose phosphate pathway, non-oxidative phase, fructose-6P => ribose-5P (module M00007, complete in this genome)
1. D-Fructose 6-phosphate + D-Glyceraldehyde 3-phosphate <=> D-Erythrose 4-phosphate + D-Xylulose 5-phosphate (R01067, EC 2.2.1.1). Catalysed by transketolase: A0U93_04845.
2. D-Erythrose 4-phosphate + D-Fructose 6-phosphate <=> Sedoheptulose 7-phosphate + D-Glyceraldehyde 3-phosphate. Sedoheptulose 7-phosphate + D-Glyceraldehyde 3-phosphate <=> D-Erythrose 4-phosphate + D-Fructose 6-phosphate (R08575, EC 2.2.1.2). Catalysed by transaldolase: A0U93_03950; transaldolase / glucose-6-phosphate isomerase: A0U93_04840.
3. Sedoheptulose 7-phosphate + D-Glyceraldehyde 3-phosphate <=> D-Ribose 5-phosphate + D-Xylulose 5-phosphate (R01641, EC 2.2.1.1). Catalysed by transketolase: A0U93_04845.
4. D-Xylulose 5-phosphate <=> D-Ribulose 5-phosphate. D-Ribulose 5-phosphate <=> D-Xylulose 5-phosphate (R01529, EC 5.1.3.1). Catalysed by ribulose-phosphate 3-epimerase: A0U93_14835.
5. D-Ribulose 5-phosphate <=> D-Ribose 5-phosphate. D-Ribose 5-phosphate <=> D-Ribulose 5-phosphate (R01056, EC 5.3.1.6). Catalysed by ribose 5-phosphate isomerase A: A0U93_04815.

## Serine biosynthesis, glycerate-3P => serine (module M00020, complete in this genome)
1. 3-Phospho-D-glycerate <=> 3-Phosphonooxypyruvate. 3-Phospho-D-glycerate + NAD+ <=> 3-Phosphonooxypyruvate + NADH + H+ (R01513, EC 1.1.1.95). Catalysed by D-3-phosphoglycerate dehydrogenase / 2-oxoglutarate reductase: A0U93_03140.
2. 3-Phosphonooxypyruvate <=> O-Phospho-L-serine. O-Phospho-L-serine + 2-Oxoglutarate <=> 3-Phosphonooxypyruvate + L-Glutamate (R04173, EC 2.6.1.52). Catalysed by phosphoserine aminotransferase: A0U93_05650.
3. O-Phospho-L-serine => L-Serine. O-Phospho-L-serine + H2O <=> L-Serine + Orthophosphate (R00582, EC 3.1.3.3). Catalysed by phosphoserine phosphatase: A0U93_13385.

## Citrate cycle, first carbon oxidation, oxaloacetate => 2-oxoglutarate (module M00010, complete in this genome)
1. Oxaloacetate + Acetyl-CoA => Citrate. Citrate + CoA <=> Acetyl-CoA + H2O + Oxaloacetate (R00351, EC 2.3.3.1). Catalysed by citrate synthase: gltA (A0U93_04080).
2. Citrate => Isocitrate. Citrate <=> cis-Aconitate + H2O (R01325, EC 4.2.1.3). Catalysed by aconitate hydratase A / 2-methylisocitrate dehydratase: A0U93_14715. Then: Isocitrate <=> cis-Aconitate + H2O (R01900, EC 4.2.1.3). Catalysed by aconitate hydratase A / 2-methylisocitrate dehydratase: A0U93_14715. Alternatively: Citrate <=> Isocitrate (R01324, EC 4.2.1.3). Catalysed by aconitate hydratase A / 2-methylisocitrate dehydratase: A0U93_14715.
3. Isocitrate => 2-Oxoglutarate. Isocitrate + NAD+ <=> 2-Oxoglutarate + CO2 + NADH + H+ (R00709, EC 1.1.1.41). Catalysed by isocitrate dehydrogenase (NAD+): A0U93_02080.

## Proline biosynthesis, glutamate => proline (module M00015, complete in this genome)
1. L-Glutamate => L-Glutamyl 5-phosphate. ATP + L-Glutamate <=> ADP + L-Glutamyl 5-phosphate (R00239, EC 2.7.2.11). Catalysed by glutamate 5-kinase: A0U93_01345.
2. L-Glutamyl 5-phosphate => L-Glutamate 5-semialdehyde. L-Glutamate 5-semialdehyde + Orthophosphate + NADP+ <=> L-Glutamyl 5-phosphate + NADPH + H+ (R03313, EC 1.2.1.41). Catalysed by glutamate-5-semialdehyde dehydrogenase: proA (A0U93_09285).
3. L-Glutamate 5-semialdehyde => (S)-1-Pyrroline-5-carboxylate. L-Glutamate 5-semialdehyde <=> (S)-1-Pyrroline-5-carboxylate + H2O (R03314). Non-enzymatic.
4. (S)-1-Pyrroline-5-carboxylate => L-Proline. L-Proline + NADP+ <=> (S)-1-Pyrroline-5-carboxylate + NADPH + H+ (R01251, EC 1.5.1.2). Catalysed by pyrroline-5-carboxylate reductase: A0U93_09205.

## Cysteine biosynthesis, serine => cysteine (module M00021, complete in this genome)
1. L-Serine => O-Acetyl-L-serine. L-Serine + Acetyl-CoA <=> O-Acetyl-L-serine + CoA (R00586, EC 2.3.1.30). Catalysed by serine O-acetyltransferase: A0U93_11880.
2. O-Acetyl-L-serine + Hydrogen sulfide => L-Cysteine. O-Acetyl-L-serine + Hydrogen sulfide <=> L-Cysteine + Acetate (R00897, EC 2.5.1.47). Catalysed by cysteine synthase: A0U93_01480, A0U93_07070.

## Methionine biosynthesis, aspartate => homoserine => methionine (module M00017, partly present)
1. L-Aspartate => 4-Phospho-L-aspartate. Reaction R00480 (A0U93_02680), as in step 1 of module M00016.
2. 4-Phospho-L-aspartate => L-Aspartate 4-semialdehyde. Reaction R02291 (A0U93_06845), as in step 2 of module M00016.
3. L-Aspartate 4-semialdehyde => L-Homoserine. Reaction R01773 (A0U93_09885), as in step 3 of module M00018. Alternatively: Reaction R01775 (A0U93_09885), as in step 3 of module M00018.
4. L-Homoserine => O-Succinyl-L-homoserine. Succinyl-CoA + L-Homoserine <=> CoA + O-Succinyl-L-homoserine (R01777, EC 2.3.1.46). Catalysed by homoserine O-acetyltransferase/O-succinyltransferase: metX (A0U93_05740).
5. O-Succinyl-L-homoserine => L-Cystathionine. Reaction R03260. No gene is listed for this step.
6. From the product of step 3: L-Homoserine => O-Phospho-L-homoserine. Reaction R01771 (A0U93_10080), as in step 4 of module M00018.
7. O-Phospho-L-homoserine => L-Cystathionine. Reaction R13363. No gene is listed for this step.
8. L-Cystathionine => L-Homocysteine. L-Cystathionine + H2O <=> L-Homocysteine + Ammonia + Pyruvate (R01286, EC 4.4.1.13). Catalysed by cysteine-S-conjugate beta-lyase: A0U93_03150.
9. L-Homocysteine => L-Methionine. 5-Methyltetrahydrofolate + L-Homocysteine <=> Tetrahydrofolate + L-Methionine (R00946, EC 2.1.1.13). Catalysed by 5-methyltetrahydrofolate--homocysteine methyltransferase: A0U93_05585. Alternatively: 5-Methyltetrahydropteroyltri-L-glutamate + L-Homocysteine <=> Tetrahydropteroyltri-L-glutamate + L-Methionine (R04405, EC 2.1.1.14). Catalysed by 5-methyltetrahydropteroyltriglutamate--homocysteine methyltransferase: A0U93_09605.

## Arginine biosynthesis, glutamate => acetylcitrulline => arginine (module M00845, partly present)
1. L-Glutamate => N-Acetyl-L-glutamate. Reaction R00259 (A0U93_05000), as in step 1 of module M00028.
2. N-Acetyl-L-glutamate => N-Acetyl-L-glutamate 5-phosphate. Reaction R02649 (A0U93_10905), as in step 2 of module M00028.
3. N-Acetyl-L-glutamate 5-phosphate => N-Acetyl-L-glutamate 5-semialdehyde. Reaction R03443 (A0U93_12570), as in step 3 of module M00028.
4. N-Acetyl-L-glutamate 5-semialdehyde => N-Acetylornithine. Reaction R02283 (A0U93_08015), as in step 4 of module M00028.
5. N-Acetylornithine + Carbamoyl phosphate => N-Acetyl-L-citrulline. Reaction R07245. No gene is listed for this step.
6. N-Acetyl-L-citrulline => L-Citrulline. N-Acetyl-L-citrulline + H2O <=> Acetate + L-Citrulline (R09107, EC 3.5.1.16). Catalysed by acetylornithine deacetylase: A0U93_04525.
7. L-Citrulline + L-Aspartate => N-(L-Arginino)succinate. ATP + L-Citrulline + L-Aspartate <=> AMP + Diphosphate + N-(L-Arginino)succinate (R01954, EC 6.3.4.5). Catalysed by argininosuccinate synthase: A0U93_13210.
8. N-(L-Arginino)succinate => L-Arginine + Fumarate. Reaction R01086. No gene is listed for this step.

## Phenylalanine biosynthesis, chorismate => phenylpyruvate => phenylalanine (module M00024, partly present)
1. Chorismate <=> Prephenate (R01715, EC 5.4.99.5). Catalysed by chorismate mutase: A0U93_04070.
2. Prephenate => Phenylpyruvate. Prephenate <=> Phenylpyruvate + H2O + CO2 (R01373, EC 4.2.1.51). Catalysed by prephenate dehydratase: A0U93_03125.
3. Phenylpyruvate => L-Phenylalanine. L-Phenylalanine + 2-Oxoglutarate <=> Phenylpyruvate + L-Glutamate (R00694, EC 2.6.1.1, 2.6.1.9). Catalysed by aspartate aminotransferase: A0U93_13620, A0U93_13625; histidinol-phosphate aminotransferase: A0U93_04860, A0U93_06465, A0U93_11920.

## Isoleucine biosynthesis, pyruvate => 2-oxobutanoate (module M00535, partly present)
1. Pyruvate => (R)-2-Methylmalate. Reaction R07399. No gene is listed for this step.
2. (R)-2-Methylmalate => 2-Methylmaleate. (R)-2-Methylmalate <=> 2-Methylmaleate + H2O (R03896, EC 4.2.1.35). Catalysed by 3-isopropylmalate/(R)-2-methylmalate dehydratase large subunit: A0U93_05670; 3-isopropylmalate/(R)-2-methylmalate dehydratase small subunit: A0U93_05665.
3. 2-Methylmaleate => D-erythro-3-Methylmalate. 2-Methylmaleate + H2O <=> D-erythro-3-Methylmalate (R03898, EC 4.2.1.35). Catalysed by 3-isopropylmalate/(R)-2-methylmalate dehydratase large subunit: A0U93_05670; 3-isopropylmalate/(R)-2-methylmalate dehydratase small subunit: A0U93_05665.
4. D-erythro-3-Methylmalate => 2-Oxobutanoate. 2-Oxobutanoate + CO2 + NADH + H+ <=> D-erythro-3-Methylmalate + NAD+ (R00994, EC 1.1.1.85). Catalysed by 3-isopropylmalate dehydrogenase: A0U93_05660.

## Further reactions
- L-Threonine => 2-Oxobutanoate. L-Threonine <=> 2-Oxobutanoate + Ammonia (R00996, EC 4.3.1.19). Catalysed by threonine dehydratase: A0U93_06030.
- L-Methionine => S-Adenosyl-L-methionine. Orthophosphate + Diphosphate + S-Adenosyl-L-methionine <=> ATP + L-Methionine + H2O (R00177, EC 2.5.1.6). Catalysed by S-adenosylmethionine synthetase: A0U93_07260.
- Carbamoyl phosphate + L-Ornithine => L-Citrulline. Carbamoyl phosphate + L-Ornithine <=> Orthophosphate + L-Citrulline (R01398, EC 2.1.3.3). Catalysed by ornithine carbamoyltransferase: A0U93_08020.
- D-Fructose 1,6-bisphosphate <=> D-Glyceraldehyde 3-phosphate. D-Fructose 1,6-bisphosphate <=> Glycerone phosphate + D-Glyceraldehyde 3-phosphate (R01068, EC 4.1.2.13). Catalysed by fructose-bisphosphate aldolase, class I: A0U93_07725.
- Prephenate => 3-(4-Hydroxyphenyl)pyruvate. Prephenate + NAD+ <=> 3-(4-Hydroxyphenyl)pyruvate + CO2 + NADH + H+ (R01728, EC 1.3.1.12). Catalysed by cyclohexadieny/prephenate dehydrogenase: A0U93_07580.
- 3-(4-Hydroxyphenyl)pyruvate => L-Tyrosine. L-Tyrosine + 2-Oxoglutarate <=> 3-(4-Hydroxyphenyl)pyruvate + L-Glutamate (R00734, EC 2.6.1.1, 2.6.1.9). Catalysed by aspartate aminotransferase: A0U93_13620, A0U93_13625; histidinol-phosphate aminotransferase: A0U93_04860, A0U93_06465, A0U93_11920.
- L-Arogenate => L-Tyrosine. L-Arogenate + NAD+ <=> L-Tyrosine + CO2 + NADH + H+ (R00732, EC 1.3.1.43). Catalysed by cyclohexadieny/prephenate dehydrogenase: A0U93_07580.
- L-Arogenate => L-Phenylalanine. L-Arogenate <=> L-Phenylalanine + H2O + CO2 (R00691, EC 4.2.1.51). Catalysed by prephenate dehydratase: A0U93_03125.
- D-Ribose 5-phosphate => 5-Phospho-alpha-D-ribose 1-diphosphate. ATP + D-Ribose 5-phosphate <=> AMP + 5-Phospho-alpha-D-ribose 1-diphosphate (R01049, EC 2.7.6.1). Catalysed by ribose-phosphate pyrophosphokinase: A0U93_09245.
- 3-Methyl-2-oxobutanoic acid => alpha-Isopropylmalate. alpha-Isopropylmalate + CoA <=> Acetyl-CoA + 3-Methyl-2-oxobutanoic acid + H2O (R01213, EC 2.3.3.13). Catalysed by 2-isopropylmalate synthase: A0U93_13670.
- alpha-Isopropylmalate => (2R,3S)-3-Isopropylmalate. (2R,3S)-3-Isopropylmalate <=> alpha-Isopropylmalate (R10170, EC 4.2.1.33). Catalysed by 3-isopropylmalate/(R)-2-methylmalate dehydratase large subunit: A0U93_05670; 3-isopropylmalate/(R)-2-methylmalate dehydratase small subunit: A0U93_05665.
- (2R,3S)-3-Isopropylmalate => 4-Methyl-2-oxopentanoate. (2R,3S)-3-Isopropylmalate + NAD+ <=> 4-Methyl-2-oxopentanoate + CO2 + NADH + H+ (R10052, EC 1.1.1.85). Catalysed by 3-isopropylmalate dehydrogenase: A0U93_05660.
- L-Aspartate <=> Oxaloacetate. L-Aspartate + 2-Oxoglutarate <=> Oxaloacetate + L-Glutamate (R00355, EC 2.6.1.1). Catalysed by aspartate aminotransferase: A0U93_13620, A0U93_13625.
- L-Aspartate => L-Asparagine. ATP + L-Aspartate + L-Glutamine + H2O <=> AMP + Diphosphate + L-Asparagine + L-Glutamate (R00578, EC 6.3.5.4). Catalysed by asparagine synthase (glutamine-hydrolysing): A0U93_02545.
- L-Glutamate => L-Glutamine. ATP + L-Glutamate + Ammonia <=> ADP + Orthophosphate + L-Glutamine (R00253, EC 6.3.1.2). Catalysed by glutamine synthetase: glnA (A0U93_12310).
- L-Glutamine => L-Glutamate. 2 L-Glutamate + NADP+ <=> L-Glutamine + 2-Oxoglutarate + NADPH + H+ (R00114, EC 1.4.1.13). Catalysed by glutamate synthase (NADPH) large chain: A0U93_11035; glutamate synthase (NADPH) small chain: A0U93_11030.
- L-Threonine <=> Glycine. L-Threonine <=> Glycine + Acetaldehyde (R00751, EC 4.1.2.48). Catalysed by threonine aldolase: A0U93_05765, A0U93_08250.
- Glycine <=> L-Serine. 5,10-Methylenetetrahydrofolate + Glycine + H2O <=> Tetrahydrofolate + L-Serine (R00945, EC 2.1.2.1). Catalysed by glycine hydroxymethyltransferase: glyA (A0U93_04535).
- L-Serine => Pyruvate. L-Serine <=> Pyruvate + Ammonia (R00220, EC 4.3.1.17, 4.3.1.19). Catalysed by L-serine dehydratase: A0U93_06940; threonine dehydratase: A0U93_06030.
- (S)-1-Pyrroline-5-carboxylate => L-Proline. L-Proline + NAD+ <=> (S)-1-Pyrroline-5-carboxylate + NADH + H+ (R01248, EC 1.5.1.2). Catalysed by pyrroline-5-carboxylate reductase: A0U93_09205.
- O-Phospho-L-serine => L-Cysteine. O-Phospho-L-serine + Hydrogen sulfide <=> L-Cysteine + Orthophosphate (R07274, EC 2.5.1.47). Catalysed by cysteine synthase: A0U93_01480, A0U93_07070.
- L-Histidinol => L-Histidine. L-Histidinol + 2 NAD+ + H2O <=> L-Histidine + 2 NADH + 2 H+ (R01158, EC 1.1.1.23). Catalysed by histidinol dehydrogenase: A0U93_13020.
- L-Leucine <=> 4-Methyl-2-oxopentanoate. L-Leucine + 2-Oxoglutarate <=> 4-Methyl-2-oxopentanoate + L-Glutamate (R01090, EC 2.6.1.42). Catalysed by branched-chain amino acid aminotransferase: A0U93_12030, A0U93_12930.

## Modules complete in this genome
- Valine/isoleucine biosynthesis, pyruvate => valine / 2-oxobutanoate => isoleucine (M00019)
- Serine biosynthesis, glycerate-3P => serine (M00020)
- Cysteine biosynthesis, serine => cysteine (M00021)
- Shikimate pathway, phosphoenolpyruvate + erythrose-4P => chorismate (M00022)
- Tryptophan biosynthesis, chorismate => tryptophan (M00023)
- Histidine biosynthesis, PRPP => histidine (M00026)
- Ornithine biosynthesis, glutamate => ornithine (M00028)
- Citrate cycle, first carbon oxidation, oxaloacetate => 2-oxoglutarate (M00010)
- Glycolysis, core module involving three-carbon compounds (M00002)
- PRPP biosynthesis, ribose-5P => PRPP (M00005)
- Pentose phosphate pathway, non-oxidative phase, fructose-6P => ribose-5P (M00007)
- Proline biosynthesis, glutamate => proline (M00015)
- Lysine biosynthesis, succinyl-DAP pathway, aspartate => lysine (M00016)
- Threonine biosynthesis, aspartate => homoserine => threonine (M00018)
- Isoleucine biosynthesis, threonine => 2-oxobutanoate => isoleucine (M00570)
- Leucine biosynthesis, 2-oxoisovalerate => 2-oxoisocaproate (M00432)
